Pathway: Valine, leucine and isoleucine degradation - Borrelia miyamotoi LB-2001
KEGG pathway bmo00280
Organism: Borrelia miyamotoi LB-2001 (Prokaryotes > Bacteria > Spirochaetota > Borrelia)
Projected from a reference pathway through KEGG orthologs, so not all of it need apply to this organism.
Only part of this genome's gene assignments is listed here.
Class: Metabolism > Amino acid metabolism

Reactions
- Acetyl-CoA <=> Acetoacetyl-CoA. 2 Acetyl-CoA <=> CoA + Acetoacetyl-CoA (R00238, EC 2.3.1.9). Catalysed by acetyl-CoA C-acetyltransferase: I871_00550.
